PlantCoreMetabolism v1.3.0 (Toepfer-Lab/Anatomical_Constraints_C4): tyrosinedegradationI
Organism: an organism or community that the file does not name
5 reactions.

reaction | equation | compartment | EC | gene rule | PMID
TYROSINE-AMINOTRANSFERASE-RXN:Tyrosine aminotransferase | 2-KETOGLUTARATE + L-Tyrosine <-> 0.53 H+ + 0.53 P-HYDROXY-PHENYLPYRUVATE + L-Glutamate + 0.47 P-HYDROXY-PHENYLPYRUVATE | cytoplasm | 2.6.1.5 | - | -
4-HYDROXYPHENYLPYRUVATE-DIOXYGENASE-RXN:NIL | 0.53 P-HYDROXY-PHENYLPYRUVATE + 0.47 P-HYDROXY-PHENYLPYRUVATE + OXYGEN-MOLECULE -> 0.39 H+ + 0.08 HOMOGENTISATE + CARBON-DIOXIDE + 0.92 Homogentisate | cytoplasm | 1.13.11.27 | - | -
HOMOGENTISATE-12-DIOXYGENASE-RXN:Homogentisate 1,2-dioxygenase | 0.08 HOMOGENTISATE + OXYGEN-MOLECULE + 0.92 Homogentisate -> 4-MALEYL-ACETOACETATE + 0.08 H+ | cytoplasm | 1.13.11.5 | - | -
MALEYLACETOACETATE-ISOMERASE-RXN:Maleylacetoacetate isomerase | 4-MALEYL-ACETOACETATE -> 4-FUMARYL-ACETOACETATE | cytoplasm | 5.2.1.2 | - | -
FUMARYLACETOACETASE-RXN:Fumarylacetoacetase | 4-FUMARYL-ACETOACETATE + H2O -> H+ + ACETOACETATE + Fumarate | cytoplasm | 3.7.1.2 | - | -